# Sulfur relay system - Nocardioides sp. JQ2195
KEGG pathway noca04122
Organism: Nocardioides sp. JQ2195 (Prokaryotes > Bacteria > Actinomycetota > Nocardioides)
Derived from the reference map by orthology, which does not show that the pathway is active here.
Only part of this genome's gene assignments is listed here.
Class: Genetic Information Processing > Folding, sorting and degradation

[Genes]
mnmA (ncot_05370): tRNA-uridine 2-sulfurtransferase [K00566; EC 2.8.1.13]
ncot_07420: sulfurtransferase [K01011; EC 2.8.1.1, 2.8.1.2]
thiS (ncot_14985): sulfur carrier protein [K03154]
ncot_10430: molybdenum cofactor biosynthesis protein MoaE [K03635; EC 2.8.1.12]
moaC (ncot_16500): cyclic pyranopterin monophosphate synthase [K03637; EC 4.6.1.17]
moaA (ncot_09275): GTP 3',8-cyclase [K03639; EC 4.1.99.22]
moaA (ncot_10255): GTP 3',8-cyclase [K03639; EC 4.1.99.22]
ncot_04900: [CysO sulfur-carrier protein]-S-L-cysteine hydrolase [K21140; EC 3.13.1.6]
moeZ (ncot_14285): sulfur-carrier protein adenylyltransferase/sulfurtransferase [K21147; EC 2.7.7.80, 2.7.7.-, 2.8.1.11, 2.8.1.-]
ncot_04910: [CysO sulfur-carrier protein]-thiocarboxylate-dependent cysteine synthase [K21148; EC 2.5.1.113]
